Pyruvate metabolism in an organism or community that the file does not name
Subsystem of NbombycisCQ1 (maureencarey/paradigm), a genome-scale metabolic model of an organism or community that the file does not name. It holds 4 reactions and 2 genes.
The model file names no subsystems; reactions are grouped by the subsystem or pathway that their identifiers have in BiGG, VMH, KEGG or MetaCyc, so a group may be only a fragment of its pathway.

1. Acetyl-CoA synthetase (ACS), EC 6.2.1.1
   Acetate + ATP + Coenzyme A => Acetyl-CoA + AMP + Diphosphate  (cytosol)
   Genes: NBO_360g0002-t26_1-p1

2. L LACD (L_LACD)
   2 Ferricytochrome c + L-Lactate => 2 Ferrocytochrome c C42H53FeN8O6S2 + Pyruvate  (cytosol)

3. Pyruvate synthase (POR5)
   Coenzyme A + 2 Flavodoxin semi oxidized + Pyruvate => Acetyl-CoA + CO2 + 2 Flavodoxin reduced + H+  (cytosol)
   Genes: NBO_327g0003-t26_1-p1

4. Pyruvate flavodoxin oxidoreductase (PFOR), EC 1.2.7.-, 1.2.7.1
   Coenzyme A + Flavodoxin (oxidized) - obsolete + H+ + Pyruvate => Acetyl-CoA + CO2 + Flavodoxin (reduced) - obsolete  (cytosol)
   Genes: NBO_327g0003-t26_1-p1